Inorganic Ion Transport and Metabolism in an organism or community that the file does not name
Subsystem of SRR9219977.asm1 (Gibbons-Lab/2021_microbiome_course_data), a genome-scale metabolic model of an organism or community that the file does not name. It holds 44 reactions and 41 genes.
The model file names no subsystems; reactions are grouped by the subsystem or pathway that their identifiers have in BiGG, VMH, KEGG or MetaCyc, so a group may be only a fragment of its pathway.

1. Calcium / sodium antiporter (1:1)
   Calcium [cytosol] + Sodium [periplasm] <=> Calcium [periplasm] + Sodium [cytosol]

2. Copper (Cu+2) ABC transporter (periplasm), EC 3.6.3.4
   ATP [cytosol] + Copper [cytosol] + H2O [cytosol] => ADP [cytosol] + Copper [periplasm] + H+ [cytosol] + Phosphate [cytosol]
   Genes: k141_255_79 or k141_338_4

3. Iron (II) transport via ABC system (periplasm)
   ATP [cytosol] + Fe2+ [periplasm] + H2O [cytosol] => ADP [cytosol] + Fe2+ [cytosol] + H+ [cytosol] + Phosphate [cytosol]
   Genes: k141_114_166 or k141_114_170 or k141_114_231

4. Iron (II) transport in via proton symport (periplasm)
   Fe2+ [periplasm] + H+ [periplasm] => Fe2+ [cytosol] + H+ [cytosol]
   Genes: k141_495_46

5. Iron transport from ferric-dicitrate via ABC system (periplasm)
   ATP [cytosol] + Fe(III)dicitrate [periplasm] + H2O [cytosol] => ADP [cytosol] + 2 Citrate [cytosol] + Iron (Fe3+) [cytosol] + H+ [cytosol] + Phosphate [cytosol]
   Genes: k141_114_325 or k141_114_496 or k141_448_70

6. Iron (III) transport via ABC system (periplasm to cytoplasm), EC 3.6.3.30
   ATP [cytosol] + Iron (Fe3+) [periplasm] + H2O [cytosol] => ADP [cytosol] + Iron (Fe3+) [cytosol] + H+ [cytosol] + Phosphate [cytosol]
   Genes: k141_253_151

7. Fe-enterobactin transport via ABC system (periplasm), EC 3.6.3.34
   ATP [cytosol] + Fe-enterobactin [periplasm] + H2O [cytosol] => ADP [cytosol] + Fe-enterobactin [cytosol] + H+ [cytosol] + Phosphate [cytosol]
   Genes: k141_114_496

8. Fe-enterobactin reduction (Fe(III)-unloading)
   Flavin adenine dinucleotide reduced + 2 Fe-enterobactin => 2 Enterochelin + Flavin adenine dinucleotide oxidized + 2 Fe2+ + 2 H+  (cytosol)

9. Enterochelin transport (secretion periplasm)
   Enterochelin [periplasm] + H+ [periplasm] => Enterochelin [extracellular space] + H+ [cytosol]

10. Hydrogen sulfide oxidation
   Hydrogen sulfide + 2 O2 => 2 H+ + Sulfate  (cytosol)
   Genes: none (spontaneous)

11. Mercury (Hg+2) ABC transporter (periplasm)
   ATP [cytosol] + H2O [cytosol] + Mercury charged 2 [cytosol] => ADP [cytosol] + H+ [cytosol] + Mercury charged 2 [periplasm] + Phosphate [cytosol]
   Genes: k141_338_4

12. Potassium transport in via proton symport (periplasm)
   H+ [periplasm] + Potassium [periplasm] => H+ [cytosol] + Potassium [cytosol]
   Genes: k141_114_553 or k141_175_6

13. Magnesium (Mg+2) ABC transporter (ubtake, periplasm), EC 3.6.3.2
   ATP [cytosol] + H2O [cytosol] + Magnesium [periplasm] => ADP [cytosol] + H+ [cytosol] + Magnesium [cytosol] + Phosphate [cytosol]
   Genes: k141_178_3 or k141_253_82

14. Sodium proton antiporter (H:NA is 2) (periplasm)
   2 H+ [periplasm] + Sodium [cytosol] => 2 H+ [cytosol] + Sodium [periplasm]
   Genes: k141_114_147

15. Ammonia reversible transport (periplasm)
   Ammonium [periplasm] <=> Ammonium [cytosol]
   Genes: k141_448_396 (can also be spontaneous)

16. O2 transport via diffusion (periplasm)
   O2 [periplasm] <=> O2 [cytosol]
   Genes: none (spontaneous)

17. Phosphate transport via ABC system (uptake, periplasm), EC 3.6.3.27
   ATP [cytosol] + H2O [cytosol] + Phosphate [periplasm] => ADP [cytosol] + H+ [cytosol] + 2 Phosphate [cytosol]
   Genes: (k141_448_214 and k141_448_216) or (k141_448_214 and k141_448_215 and k141_448_216) or (k141_448_214 and k141_448_215 and k141_448_216 and k141_448_217)

18. Salmochelin S4 Fe III transport via ABC system periplasm
   ATP [cytosol] + H2O [cytosol] + Salmochelin-S4-Fe-III [periplasm] => ADP [cytosol] + H+ [cytosol] + Phosphate [cytosol] + Salmochelin-S4-Fe-III [cytosol]
   Genes: k141_114_496

19. Salmochelin S4 Fe III reduction Fe III unloading
   Flavin adenine dinucleotide reduced + 2 Salmochelin-S4-Fe-III => Flavin adenine dinucleotide oxidized + 2 Fe2+ + 4 H+ + 2 Salmochelin-S4  (cytosol)

20. Salmochelin S4 transport secretion periplasm
   H+ [periplasm] + Salmochelin-S4 [periplasm] => H+ [cytosol] + Salmochelin-S4 [extracellular space]

21. Selenite transport via diffusion, cytosol
   Selenite [extracellular space] <=> Selenite [cytosol]

22. Selenatenate transport via ABC system (periplasm)
   ATP [cytosol] + H2O [cytosol] + Selenate [periplasm] => ADP [cytosol] + H+ [cytosol] + Phosphate [cytosol] + Selenate [cytosol]
   Genes: k141_114_46 or k141_253_151 or k141_448_305 or (k141_351_29 and k141_448_305)

23. SELt
   Selenate [extracellular space] <=> Selenate [cytosol]

24. Selenate transport via proton symport (periplasm)
   2 H+ [periplasm] + Selenate [periplasm] => 2 H+ [cytosol] + Selenate [cytosol]
   Genes: k141_114_231 or k141_448_258

25. Selenite ABC transporter (periplasm)
   ATP [cytosol] + H2O [cytosol] + Selenite [periplasm] => ADP [cytosol] + H+ [cytosol] + Phosphate [cytosol] + Selenite [cytosol]
   Genes: k141_114_46

26. Selenite transport via proton symport (periplasm)
   H+ [periplasm] + Selenite [periplasm] => H+ [cytosol] + Selenite [cytosol]
   Genes: k141_114_231 or k141_448_258

27. Sulfate transport via ABC system (periplasm), EC 3.6.3.25
   ATP [cytosol] + H2O [cytosol] + Sulfate [periplasm] => ADP [cytosol] + H+ [cytosol] + Phosphate [cytosol] + Sulfate [cytosol]
   Genes: k141_114_231 or k141_114_46 or k141_138_9 or k141_272_8 or k141_448_258 or k141_448_305 or k141_448_385 or (k141_351_29 and k141_448_305)

28. Thiosulfate transport via ABC system (periplasm), EC 3.6.3.25
   ATP [cytosol] + H2O [cytosol] + Thiosulfate [periplasm] => ADP [cytosol] + H+ [cytosol] + Phosphate [cytosol] + Thiosulfate [cytosol]
   Genes: k141_114_231 or k141_114_46 or k141_272_8 or k141_448_258 or (k141_351_29 and k141_448_305)

29. Cadmium (Cd+2) ABC transporter (periplasm), EC 3.6.3.3, 3.6.3.46
   ATP [cytosol] + Cadmium [cytosol] + H2O [cytosol] => ADP [cytosol] + Cadmium [periplasm] + H+ [cytosol] + Phosphate [cytosol]
   Genes: k141_255_79 or k141_338_4

30. Cadmium (+2) transport in via permease (no H+)
   Cadmium [periplasm] => Cadmium [cytosol]

31. Cadmium (Cd+2) transport out via proton antiport (periplasm)
   Cadmium [cytosol] + H+ [periplasm] => Cadmium [periplasm] + H+ [cytosol]
   Genes: k141_253_143

32. Chloride transport out via proton antiport (2:1) (periplasm)
   2 Chloride [cytosol] + H+ [periplasm] => 2 Chloride [periplasm] + H+ [cytosol]
   Genes: k141_272_19 or k141_277_77

33. Chloride ion transport in via diffusion (periplasm)
   Chloride [periplasm] => Chloride [cytosol]
   Genes: k141_277_77

34. Cobalt (Co+2) ABC transporter (periplasm)
   ATP [cytosol] + Co2+ [cytosol] + H2O [cytosol] => ADP [cytosol] + Co2+ [periplasm] + H+ [cytosol] + Phosphate [cytosol]
   Genes: k141_338_4 or (k141_114_537 and k141_114_550)

35. Cobalt II transport via ABC system periplasm I
   ATP [cytosol] + Co2+ [periplasm] + H2O [cytosol] => ADP [cytosol] + Co2+ [cytosol] + H+ [cytosol] + Phosphate [cytosol]
   Genes: k141_114_157 or (k141_114_537 and k141_114_550)

36. Cobalt (Co+2) transport out via proton antiport (periplasm)
   Co2+ [cytosol] + H+ [periplasm] => Co2+ [periplasm] + H+ [cytosol]
   Genes: k141_253_143

37. Manganese (Mn+2) transport out via proton antiport (periplasm)
   H+ [periplasm] + Manganese [cytosol] => H+ [cytosol] + Manganese [periplasm]
   Genes: k141_253_143

38. Manganese Mn2 transport via ABC system periplasm, EC 3.6.3.35
   ATP [cytosol] + H2O [cytosol] + Manganese [periplasm] => ADP [cytosol] + H+ [cytosol] + Manganese [cytosol] + Phosphate [cytosol]
   Genes: k141_114_231 or k141_114_496

39. Nickle (Ni+2) ABC transporter (periplasm), EC 3.6.3.24
   ATP [cytosol] + H2O [cytosol] + Nickel [cytosol] => ADP [cytosol] + H+ [cytosol] + Nickel [periplasm] + Phosphate [cytosol]
   Genes: k141_338_4

40. Nickel transport via ABC system (uptake, periplasm), EC 3.6.3.24
   ATP [cytosol] + H2O [cytosol] + Nickel [periplasm] => ADP [cytosol] + H+ [cytosol] + Nickel [cytosol] + Phosphate [cytosol]
   Genes: k141_114_157 or k141_253_82 or (k141_114_537 and k141_114_550) or (k141_114_15 and k141_253_89 and k141_448_193) or (k141_253_89 and k141_253_90 and k141_9_1) or (k141_114_13 and k141_114_260 and k141_253_90 and k141_9_1) or (k141_114_260 and k141_253_89 and k141_253_90 and k141_9_1)

41. Nickle (Ni+2) transport out via proton antiport (periplasm)
   H+ [periplasm] + Nickel [cytosol] => H+ [cytosol] + Nickel [periplasm]
   Genes: k141_253_143

42. Zinc (Zn+2) ABC transporter, efflux (periplasm), EC 3.6.3.5
   ATP [cytosol] + H2O [cytosol] + Zinc [cytosol] => ADP [cytosol] + H+ [cytosol] + Phosphate [cytosol] + Zinc [periplasm]
   Genes: k141_255_79 or k141_338_4

43. Zinc (Zn+2) transport via ABC system (periplasm), EC 3.6.3.5
   ATP [cytosol] + H2O [cytosol] + Zinc [periplasm] => ADP [cytosol] + H+ [cytosol] + Phosphate [cytosol] + Zinc [cytosol]
   Genes: k141_114_231 or k141_114_325 or k141_324_19

44. Zinc (Zn+2) transport out via proton antiport (periplasm)
   H+ [periplasm] + Zinc [cytosol] => H+ [cytosol] + Zinc [periplasm]
   Genes: k141_253_143